De Novo Triacylglycerol Biosynthesis TG(a-21:0/a-25:0/i-18:0) (SMP0103270, PW104310)

Organism: Mus musculus
Category: Metabolic

Reactions and transport
1. NADH + Dihydroxyacetone phosphate + Hydrogen Ion => NAD + Glycerol 3-phosphate; catalyst: Glycerol-3-phosphate dehydrogenase [NAD(+)], cytoplasmic (Gpd1)
2. Anteisoheneicosanoyl-CoA + Glycerol 3-phosphate => Coenzyme A + LPA(a-21:0/0:0); catalyst: Glycerol-3-phosphate acyltransferase 1, mitochondrial (Gpam)
3. Transport: LPA(a-21:0/0:0) [Mitochondrial Outer Membrane] => LPA(a-21:0/0:0) [Endoplasmic Reticulum Membrane]
4. Anteisopentacosanoyl-CoA + LPA(a-21:0/0:0) => Coenzyme A + PA(a-21:0/a-25:0); catalyst: 1-acyl-sn-glycerol-3-phosphate acyltransferase beta (Agpat2)
5. Water + PA(a-21:0/a-25:0) => DG(a-21:0/a-25:0/0:0) + Phosphate; catalyst: Phosphatidate phosphatase LPIN1 (Lpin1)
6. Isooctadecanoyl-CoA + DG(a-21:0/a-25:0/0:0) => Coenzyme A + TG(a-21:0/a-25:0/i-18:0); catalyst: Diacylglycerol O-acyltransferase 1 (Dgat1)

Linked pathways
Glycolysis via Dihydroxyacetone phosphate

Proteins
Diacylglycerol O-acyltransferase 1 (Dgat1, Q9Z2A7); Glycerol-3-phosphate acyltransferase 1, mitochondrial (Gpam, Q61586); Phosphatidate phosphatase LPIN1 (Lpin1, Q91ZP3); 1-acyl-sn-glycerol-3-phosphate acyltransferase beta (Agpat2, Q8K3K7); Glycerol-3-phosphate dehydrogenase [NAD(+)], cytoplasmic (Gpd1, P13707)

Metabolites
Anteisoheneicosanoyl-CoA; Anteisopentacosanoyl-CoA; Coenzyme A; DG(a-21:0/a-25:0/0:0); Dihydroxyacetone phosphate; Glycerol 3-phosphate; Hydrogen Ion; Isooctadecanoyl-CoA; LPA(a-21:0/0:0); NAD; NADH; PA(a-21:0/a-25:0); Phosphate; TG(a-21:0/a-25:0/i-18:0); Water

Summary
A triglyceride (TG, triacylglycerol, TAG, or triacylglyceride) is an ester derived from glycerol and three fatty acids. Triglycerides are the main constituents of body fat in humans and other animals, as well as vegetable fat. They are also present in the blood to enable the bidirectional transference of adipose fat and blood glucose from the liver, and are a major component of human skin oils (Wikipedia). De novo biosynthesis of triglycerides is also known as the phosphatidic acid pathway, and it is mainly associated with the liver and adipose tissue. All membrane-localized enzymes are coloured dark green in the image. First, dihydroxyacetone phosphate (or glycerone phosphate) from glycolysis is used by the cytosolic enzyme glycerol-3-phosphate dehydrogenase [NAD(+)] to synthesize sn-glycerol 3-phosphate. Second, the mitochondrial outer membrane enzyme glycerol-3-phosphate acyltransferase esterifies an acyl-group to the sn-1 position of sn-glycerol 3-phosphate to form 1-acyl-sn-glycerol 3-phosphate (lysophosphatidic acid or LPA). The next three steps are localized to the endoplasmic reticulum membrane. The enzyme 1-acyl-sn-glycerol-3-phosphate acyltransferase converts LPA into phosphatidic acid (1,2-diacyl-sn-glycerol 3-phosphate) by esterifying an acyl-group to the sn-2 position of the glycerol backbone. Next, magnesium-dependent phosphatidate phosphatase catalyzes the conversion of phosphatidic acid into diacylglycerol. Last, the enzyme diacylglycerol O-acyltransferase synthesizes triacylglycerol from diacylglycerol and a fatty acyl-CoA.